A KEGG organism pathway
Organism: Edwardsiella sp. EA181011 (Prokaryotes > Bacteria > Enterobacteria > Edwardsiella)
Derived from the reference map by orthology, which does not show that the pathway is active here.
Only part of this genome's gene assignments is listed here.

Reaction sequence 1
1. ADP => dADP. dADP + Thioredoxin disulfide + H2O <=> Thioredoxin + ADP (R02017, EC 1.17.4.1). Catalysed by ribonucleoside-diphosphate reductase alpha chain: QY76_08660; ribonucleoside-diphosphate reductase beta chain: QY76_08655.
2. dADP <=> dATP. ATP + dADP <=> ADP + dATP (R01137, EC 2.7.4.6). Catalysed by nucleoside-diphosphate kinase: QY76_06315.
3. New starting compound: GDP => dGDP. dGDP + Thioredoxin disulfide + H2O <=> GDP + Thioredoxin (R02019, EC 1.17.4.1). Catalysed by ribonucleoside-diphosphate reductase alpha chain: QY76_08660; ribonucleoside-diphosphate reductase beta chain: QY76_08655.
4. dGDP <=> dGTP. ATP + dGDP <=> ADP + dGTP (R01857, EC 2.7.4.6). Catalysed by nucleoside-diphosphate kinase: QY76_06315.
5. New starting compound: CDP => dCDP. dCDP + Thioredoxin disulfide + H2O <=> Thioredoxin + CDP (R02024, EC 1.17.4.1). Catalysed by ribonucleoside-diphosphate reductase alpha chain: QY76_08660; ribonucleoside-diphosphate reductase beta chain: QY76_08655.
6. dCDP <=> dCTP. ATP + dCDP <=> ADP + dCTP (R02326, EC 2.7.4.6). Catalysed by nucleoside-diphosphate kinase: QY76_06315.
7. New starting compound: UDP <=> dUDP. dUDP + Thioredoxin disulfide + H2O <=> Thioredoxin + UDP (R02018, EC 1.17.4.1). Catalysed by ribonucleoside-diphosphate reductase alpha chain: QY76_08660; ribonucleoside-diphosphate reductase beta chain: QY76_08655.
8. dUDP <=> dUTP. ATP + dUDP <=> ADP + dUTP (R02331, EC 2.7.4.6). Catalysed by nucleoside-diphosphate kinase: QY76_06315.

Reaction sequence 2
1. UDP <=> dUDP. Reaction R02018 (QY76_08660, QY76_08655), as in step 7 of reaction sequence 1.
2. dUDP <=> dUTP. Reaction R02331 (QY76_06315), as in step 8 of reaction sequence 1.
3. dUTP => dUMP. dUTP + H2O <=> dUMP + Diphosphate (R02100, EC 3.6.1.23). Catalysed by dUTP diphosphatase: QY76_02530.
4. dUMP => dTMP. dUMP + 5,10-Methylenetetrahydrofolate <=> Dihydrofolate + dTMP (R02101, EC 2.1.1.45). Catalysed by thymidylate synthase: QY76_16800.
5. dTMP => dTDP. ATP + dTMP <=> ADP + dTDP (R02094, EC 2.7.4.9). Catalysed by dTMP kinase: QY76_09770.
6. dTDP <=> dTTP. ATP + dTDP <=> ADP + dTTP (R02093, EC 2.7.4.6). Catalysed by nucleoside-diphosphate kinase: QY76_06315.

Reaction sequence 3
1. IMP => Xanthosine 5'-phosphate. IMP + NAD+ + H2O <=> Xanthosine 5'-phosphate + NADH + H+ (R01130, EC 1.1.1.205). Catalysed by IMP dehydrogenase: QY76_06410.
2. Xanthosine 5'-phosphate => GMP. ATP + Xanthosine 5'-phosphate + Ammonia <=> AMP + Diphosphate + GMP (R01230, EC 6.3.5.2). Catalysed by GMP synthase (glutamine-hydrolysing): guaA (QY76_06415). Alternatively: ATP + Xanthosine 5'-phosphate + L-Glutamine + H2O <=> AMP + Diphosphate + GMP + L-Glutamate (R01231, EC 6.3.5.2). Catalysed by GMP synthase (glutamine-hydrolysing): guaA.
3. GMP <=> GDP. ATP + GMP <=> ADP + GDP (R00332, EC 2.7.4.8). Catalysed by guanylate kinase: QY76_02610.
4. GDP <=> GTP. ATP + GDP <=> ADP + GTP (R00330, EC 2.7.4.6). Catalysed by nucleoside-diphosphate kinase: QY76_06315.

Reaction sequence 4
1. UMP <=> UDP. ATP + UMP <=> ADP + UDP (R00158, EC 2.7.4.22). Catalysed by uridylate kinase: QY76_16630.
2. UDP <=> UTP. ATP + UDP <=> ADP + UTP (R00156, EC 2.7.4.6). Catalysed by nucleoside-diphosphate kinase: QY76_06315.
3. UTP => CTP. ATP + UTP + Ammonia <=> ADP + Orthophosphate + CTP (R00571, EC 6.3.4.2). Catalysed by CTP synthase: pyrG (QY76_06950). Alternatively: ATP + UTP + L-Glutamine + H2O <=> ADP + Orthophosphate + CTP + L-Glutamate (R00573, EC 6.3.4.2). Catalysed by CTP synthase: pyrG.
4. CTP <=> CDP. ATP + CDP <=> ADP + CTP (R00570, EC 2.7.4.6). Catalysed by nucleoside-diphosphate kinase: QY76_06315.

Reaction sequence 5 (genes listed for only part of it)
1. AMP => IMP. Reaction R00181.
2. IMP => Inosine. IMP + H2O <=> Inosine + Orthophosphate (R01126, EC 3.1.3.5). Catalysed by 5'-nucleotidase: QY76_07415; 5'/3'-nucleotidase: surE (QY76_05930); 5'-nucleotidase / UDP-sugar diphosphatase: ushA (QY76_15040).
3. From the substrate of step 1: AMP => Adenosine. AMP + H2O <=> Adenosine + Orthophosphate (R00183, EC 3.1.3.5). Catalysed by 5'-nucleotidase: QY76_07415; 5'/3'-nucleotidase: surE; 5'-nucleotidase / UDP-sugar diphosphatase: ushA.
4. Adenosine => Inosine. Adenosine + H2O <=> Inosine + Ammonia (R01560, EC 3.5.4.4). Catalysed by adenosine deaminase: QY76_11570; purine-nucleoside/S-methyl-5'-thioadenosine phosphorylase / adenosine deaminase: QY76_06165.
5. Inosine <=> Hypoxanthine. Inosine + Orthophosphate <=> Hypoxanthine + alpha-D-Ribose 1-phosphate (R01863, EC 2.4.2.1). Catalysed by purine-nucleoside phosphorylase: QY76_06570, QY76_10225; purine-nucleoside phosphorylase: deoD (QY76_00455); purine-nucleoside/S-methyl-5'-thioadenosine phosphorylase / adenosine deaminase: QY76_06165; purine/pyrimidine-nucleoside phosphorylase: QY76_14885.
6. Hypoxanthine => Xanthine. Hypoxanthine + NAD+ + H2O <=> Xanthine + NADH + H+ (R01768, EC 1.17.1.4). Catalysed by xanthine dehydrogenase molybdenum-binding subunit: QY76_17325; xanthine dehydrogenase FAD-binding subunit: QY76_17330; xanthine dehydrogenase iron-sulfur-binding subunit: QY76_17335.
7. Xanthine => Urate. Xanthine + NAD+ + H2O <=> Urate + NADH + H+ (R02103, EC 1.17.1.4). Catalysed by xanthine dehydrogenase molybdenum-binding subunit: QY76_17325; xanthine dehydrogenase FAD-binding subunit: QY76_17330; xanthine dehydrogenase iron-sulfur-binding subunit: QY76_17335.

Reaction sequence 6
1. IMP => N6-(1,2-Dicarboxyethyl)-AMP. GTP + IMP + L-Aspartate <=> GDP + Orthophosphate + N6-(1,2-Dicarboxyethyl)-AMP (R01135, EC 6.3.4.4). Catalysed by adenylosuccinate synthase: QY76_01110.
2. N6-(1,2-Dicarboxyethyl)-AMP => AMP. N6-(1,2-Dicarboxyethyl)-AMP <=> Fumarate + AMP (R01083, EC 4.3.2.2). Catalysed by adenylosuccinate lyase: QY76_09945.
3. AMP <=> ADP. ATP + AMP <=> 2 ADP (R00127, EC 2.7.4.3). Catalysed by adenylate kinase: adk (QY76_15075).
4. ADP <=> ATP. ATP + NDP <=> ADP + Nucleoside triphosphate (R00331, EC 2.7.4.6). Catalysed by nucleoside-diphosphate kinase: QY76_06315.

Reaction sequence 7
1. GMP => Guanosine. GMP + H2O <=> Guanosine + Orthophosphate (R01227, EC 3.1.3.5). Catalysed by 5'-nucleotidase: QY76_07415; 5'/3'-nucleotidase: surE; 5'-nucleotidase / UDP-sugar diphosphatase: ushA.
2. Guanosine <=> Guanine. Guanosine + Orthophosphate <=> Guanine + alpha-D-Ribose 1-phosphate (R02147, EC 2.4.2.1). Catalysed by purine-nucleoside phosphorylase: QY76_06570, QY76_10225; purine-nucleoside phosphorylase: deoD; purine-nucleoside/S-methyl-5'-thioadenosine phosphorylase / adenosine deaminase: QY76_06165; purine/pyrimidine-nucleoside phosphorylase: QY76_14885.
3. Guanine => Xanthine. Guanine + H2O <=> Xanthine + Ammonia (R01676, EC 3.5.4.3). Catalysed by guanine deaminase: QY76_04690, QY76_15900.
4. Xanthine => Urate. Reaction R02103 (QY76_17325, QY76_17330, QY76_17335), as in step 7 of reaction sequence 5.

Further reactions
  AMP => Adenine. AMP + H2O <=> Adenine + D-Ribose 5-phosphate (R00182, EC 3.2.2.4). Catalysed by AMP nucleosidase: QY76_10915; pyrimidine/purine-5'-nucleotide nucleosidase: QY76_16690.
  Adenine <=> AMP. AMP + Diphosphate <=> Adenine + 5-Phospho-alpha-D-ribose 1-diphosphate (R00190, EC 2.4.2.7). Catalysed by adenine phosphoribosyltransferase: QY76_15100.
  Adenine => Hypoxanthine. Adenine + H2O <=> Hypoxanthine + Ammonia (R01244, EC 3.5.4.2). Catalysed by adenine deaminase: QY76_02810.
  Hypoxanthine => IMP. IMP + Diphosphate <=> Hypoxanthine + 5-Phospho-alpha-D-ribose 1-diphosphate (R01132, EC 2.4.2.8). Catalysed by hypoxanthine phosphoribosyltransferase: QY76_16945.
  GMP => IMP. IMP + Ammonia + NADP+ <=> GMP + NADPH + H+ (R01134, EC 1.7.1.7). Catalysed by GMP reductase: QY76_17030.
  dGTP => Deoxyguanosine. dGTP + H2O <=> Deoxyguanosine + Triphosphate (R01856, EC 3.1.5.1). Catalysed by dGTPase: QY76_06605.
  dGMP => Deoxyguanosine. dGMP + H2O <=> Deoxyguanosine + Orthophosphate (R01968, EC 3.1.3.5, 3.1.3.89). Catalysed by 5'-nucleotidase: QY76_07415; 5'/3'-nucleotidase: surE; 5'-deoxynucleotidase: QY76_08405; 5'-nucleotidase / UDP-sugar diphosphatase: ushA.
  Deoxyguanosine <=> Guanine. Deoxyguanosine + Orthophosphate <=> Guanine + 2-Deoxy-D-ribose 1-phosphate (R01969, EC 2.4.2.1). Catalysed by purine-nucleoside phosphorylase: QY76_06570, QY76_10225; purine-nucleoside phosphorylase: deoD.
  Guanine => GMP. GMP + Diphosphate <=> Guanine + 5-Phospho-alpha-D-ribose 1-diphosphate (R01229, EC 2.4.2.22, 2.4.2.8). Catalysed by hypoxanthine phosphoribosyltransferase: QY76_16945; xanthine phosphoribosyltransferase: QY76_16370.
  dGMP <=> dGDP. ATP + dGMP <=> ADP + dGDP (R02090, EC 2.7.4.8). Catalysed by guanylate kinase: QY76_02610.
  CMP => Cytosine. CMP + H2O <=> Cytosine + D-Ribose 5-phosphate (R00510, EC 3.2.2.10). Catalysed by pyrimidine/purine-5'-nucleotide nucleosidase: QY76_16690.
  Cytosine => Uracil. Cytosine + H2O <=> Uracil + Ammonia (R00974, EC 3.5.4.1). Catalysed by cytosine/creatinine deaminase: QY76_04215.
  Uracil => UMP. UMP + Diphosphate <=> Uracil + 5-Phospho-alpha-D-ribose 1-diphosphate (R00966, EC 2.4.2.9). Catalysed by uracil phosphoribosyltransferase: upp (QY76_14810).
  UMP => Uridine. UMP + H2O <=> Uridine + Orthophosphate (R00963, EC 3.1.3.5). Catalysed by 5'-nucleotidase: QY76_07415; 5'/3'-nucleotidase: surE; 5'-nucleotidase / UDP-sugar diphosphatase: ushA.
  Uridine => UMP. ATP + Uridine <=> ADP + UMP (R00964, EC 2.7.1.48). Catalysed by uridine kinase: QY76_14305.
  UMP => Uracil. UMP + H2O <=> Uracil + D-Ribose 5-phosphate (R12955, EC 3.2.2.10). Catalysed by pyrimidine/purine-5'-nucleotide nucleosidase: QY76_16690.
  Uridine => UMP. GTP + Uridine <=> GDP + UMP (R00968, EC 2.7.1.48). Catalysed by uridine kinase: QY76_14305.
  Uridine => Uracil. Uridine + H2O <=> Uracil + D-Ribose (R01080, EC 3.2.2.3, 3.2.2.8). Catalysed by pyrimidine-specific ribonucleoside hydrolase: rihA (QY76_07305), rihA (QY76_07310).
  Uridine <=> Uracil. Uridine + Orthophosphate <=> Uracil + alpha-D-Ribose 1-phosphate (R01876, EC 2.4.2.2, 2.4.2.3). Catalysed by uridine phosphorylase: QY76_02125, QY76_05435; purine/pyrimidine-nucleoside phosphorylase: QY76_14885.
  CMP => Cytidine. CMP + H2O <=> Cytidine + Orthophosphate (R00511, EC 3.1.3.5). Catalysed by 5'-nucleotidase: QY76_07415; 5'/3'-nucleotidase: surE; 5'-nucleotidase / UDP-sugar diphosphatase: ushA.
  Cytidine => CMP. ATP + Cytidine <=> ADP + CMP (R00513, EC 2.7.1.48). Catalysed by uridine kinase: QY76_14305.
  CMP <=> CDP. ATP + CMP <=> ADP + CDP (R00512, EC 2.7.4.25). Catalysed by CMP/dCMP kinase: QY76_09440.
  Cytidine => CMP. GTP + Cytidine <=> GDP + CMP (R00517, EC 2.7.1.48). Catalysed by uridine kinase: QY76_14305.
  Cytidine => Uridine. Cytidine + H2O <=> Uridine + Ammonia (R01878, EC 3.5.4.5). Catalysed by cytidine deaminase: QY76_14395.
  Cytidine => Cytosine. Cytidine + H2O <=> Cytosine + D-Ribose (R02137, EC 3.2.2.8). Catalysed by pyrimidine-specific ribonucleoside hydrolase: rihA.
  Cytidine <=> Cytosine. Cytidine + Orthophosphate <=> Cytosine + alpha-D-Ribose 1-phosphate (R02296, EC 2.4.2.2). Catalysed by purine/pyrimidine-nucleoside phosphorylase: QY76_14885.
  dCTP => dCMP. dCTP + H2O <=> dCMP + Diphosphate (R01668, EC 3.6.1.65). Catalysed by (d)CTP diphosphatase: QY76_12445.
  dUMP => dUDP. ATP + dUMP <=> ADP + dUDP (R02098, EC 2.7.4.9). Catalysed by dTMP kinase: QY76_09770.
  dUMP => Deoxyuridine. dUMP + H2O <=> Deoxyuridine + Orthophosphate (R02102, EC 3.1.3.5, 3.1.3.89). Catalysed by 5'-nucleotidase: QY76_07415; 5'/3'-nucleotidase: surE; 5'-deoxynucleotidase: QY76_08405; 5'-nucleotidase / UDP-sugar diphosphatase: ushA.
  Deoxyuridine => dUMP. ATP + Deoxyuridine <=> ADP + dUMP (R02099, EC 2.7.1.21). Catalysed by thymidine kinase: QY76_12400.
  dCMP => Deoxycytidine. dCMP + H2O <=> Deoxycytidine + Orthophosphate (R01664, EC 3.1.3.5, 3.1.3.89). Catalysed by 5'-nucleotidase: QY76_07415; 5'/3'-nucleotidase: surE; 5'-deoxynucleotidase: QY76_08405; 5'-nucleotidase / UDP-sugar diphosphatase: ushA.
  dCMP <=> dCDP. ATP + dCMP <=> ADP + dCDP (R01665, EC 2.7.4.25). Catalysed by CMP/dCMP kinase: QY76_09440.
  Deoxycytidine => Deoxyuridine. Deoxycytidine + H2O <=> Deoxyuridine + Ammonia (R02485, EC 3.5.4.5). Catalysed by cytidine deaminase: QY76_14395.
  dCTP => dUTP. dCTP + H2O <=> dUTP + Ammonia (R02325, EC 3.5.4.13). Catalysed by dCTP deaminase: QY76_14295.
  dTMP => Thymidine. dTMP + H2O <=> Thymidine + Orthophosphate (R01569, EC 3.1.3.5, 3.1.3.89). Catalysed by 5'-nucleotidase: QY76_07415; 5'/3'-nucleotidase: surE; 5'-deoxynucleotidase: QY76_08405; 5'-nucleotidase / UDP-sugar diphosphatase: ushA.
  Thymidine => dTMP. ATP + Thymidine <=> ADP + dTMP (R01567, EC 2.7.1.21). Catalysed by thymidine kinase: QY76_12400.
  dTMP => Thymine. dTMP + H2O <=> Thymine + 2-Deoxy-D-ribose 1-phosphate (R12956, EC 3.2.2.10). Catalysed by pyrimidine/purine-5'-nucleotide nucleosidase: QY76_16690.
  Thymidine <=> Thymine. Thymidine + Orthophosphate <=> Thymine + 2-Deoxy-D-ribose 1-phosphate (R01570, EC 2.4.2.2, 2.4.2.4). Catalysed by thymidine phosphorylase: QY76_00465; purine/pyrimidine-nucleoside phosphorylase: QY76_14885.
  dTTP => dTMP. dTTP + H2O <=> dTMP + Diphosphate (R11323, EC 3.6.1.9). Catalysed by nucleoside triphosphate diphosphatase: mazG (QY76_06945).
  Inosine <=> IMP. ATP + Inosine <=> ADP + IMP (R01131, EC 2.7.1.73). Catalysed by inosine kinase: QY76_15065.
  Adenosine <=> Adenine. Adenosine + Orthophosphate <=> Adenine + alpha-D-Ribose 1-phosphate (R01561, EC 2.4.2.1). Catalysed by purine-nucleoside phosphorylase: QY76_06570, QY76_10225; purine-nucleoside phosphorylase: deoD; purine-nucleoside/S-methyl-5'-thioadenosine phosphorylase / adenosine deaminase: QY76_06165; purine/pyrimidine-nucleoside phosphorylase: QY76_14885.
  Xanthine => Xanthosine 5'-phosphate. Xanthosine 5'-phosphate + Diphosphate <=> Xanthine + 5-Phospho-alpha-D-ribose 1-diphosphate (R02142, EC 2.4.2.22, 2.4.2.8). Catalysed by hypoxanthine phosphoribosyltransferase: QY76_16945; xanthine phosphoribosyltransferase: QY76_16370.
  Xanthosine 5'-phosphate => Xanthosine. Xanthosine 5'-phosphate + H2O <=> Xanthosine + Orthophosphate (R02719, EC 3.1.3.5). Catalysed by 5'-nucleotidase: QY76_07415; 5'/3'-nucleotidase: surE; 5'-nucleotidase / UDP-sugar diphosphatase: ushA.
  Xanthosine <=> Xanthine. Xanthosine + Orthophosphate <=> Xanthine + alpha-D-Ribose 1-phosphate (R02297, EC 2.4.2.1). Catalysed by purine-nucleoside phosphorylase: QY76_06570, QY76_10225; purine-nucleoside phosphorylase: deoD; purine/pyrimidine-nucleoside phosphorylase: QY76_14885.
  ATP => AMP. ATP + H2O <=> AMP + Diphosphate (R00087, EC 3.6.1.9). Catalysed by nucleoside triphosphate diphosphatase: mazG.
  ATP => dATP. ATP + Formate <=> dATP + CO2 + H2O (R11634, EC 1.1.98.6). Catalysed by ribonucleoside-triphosphate reductase (formate): QY76_00780.
  GTP => GMP. GTP + H2O <=> GMP + Diphosphate (R00426, EC 3.6.1.9). Catalysed by nucleoside triphosphate diphosphatase: mazG.
  GTP => dGTP. GTP + Formate <=> dGTP + CO2 + H2O (R11633, EC 1.1.98.6). Catalysed by ribonucleoside-triphosphate reductase (formate): QY76_00780.
  UTP => UMP. UTP + H2O <=> UMP + Diphosphate (R00662, EC 3.6.1.9). Catalysed by nucleoside triphosphate diphosphatase: mazG.
  UTP => dUTP. UTP + Formate <=> dUTP + CO2 + H2O (R11635, EC 1.1.98.6). Catalysed by ribonucleoside-triphosphate reductase (formate): QY76_00780.
  CTP => CMP. CTP + H2O <=> CMP + Diphosphate (R00515, EC 3.6.1.65, 3.6.1.9). Catalysed by nucleoside triphosphate diphosphatase: mazG; (d)CTP diphosphatase: QY76_12445.
  CTP => dCTP. CTP + Formate <=> dCTP + CO2 + H2O (R11636, EC 1.1.98.6). Catalysed by ribonucleoside-triphosphate reductase (formate): QY76_00780.
  Guanosine <=> GMP. ATP + Guanosine <=> ADP + GMP (R01228, EC 2.7.1.73). Catalysed by inosine kinase: QY76_15065.
  XTP => Xanthosine 5'-phosphate. XTP + H2O <=> Xanthosine 5'-phosphate + Diphosphate (R02720, EC 3.6.1.66). Catalysed by XTP/dITP diphosphohydrolase: QY76_01525.
  dIDP <=> dITP. ATP + dIDP <=> ADP + dITP (R03530, EC 2.7.4.6). Catalysed by nucleoside-diphosphate kinase: QY76_06315.
  dITP => 2'-Deoxyinosine 5'-phosphate. dITP + H2O <=> 2'-Deoxyinosine 5'-phosphate + Diphosphate (R03531, EC 3.6.1.66). Catalysed by XTP/dITP diphosphohydrolase: QY76_01525.
  2'-Deoxyinosine 5'-phosphate => Deoxyinosine. 2'-Deoxyinosine 5'-phosphate + H2O <=> Deoxyinosine + Orthophosphate (R12958, EC 3.1.3.5, 3.1.3.89). Catalysed by 5'-nucleotidase: QY76_07415; 5'/3'-nucleotidase: surE; 5'-deoxynucleotidase: QY76_08405; 5'-nucleotidase / UDP-sugar diphosphatase: ushA.
  Deoxyinosine <=> Hypoxanthine. Deoxyinosine + Orthophosphate <=> Hypoxanthine + 2-Deoxy-D-ribose 1-phosphate (R02748, EC 2.4.2.1). Catalysed by purine-nucleoside phosphorylase: QY76_06570, QY76_10225; purine-nucleoside phosphorylase: deoD.
  XTP => XDP. XTP + H2O <=> XDP + Orthophosphate (R12589, EC 3.6.1.73). Catalysed by inosine/xanthosine triphosphatase: yjjX (QY76_00185).
  ITP => IDP. ITP + H2O <=> IDP + Orthophosphate (R00719, EC 3.6.1.73). Catalysed by inosine/xanthosine triphosphatase: yjjX.
  IDP <=> ITP. ATP + IDP <=> ADP + ITP (R00722, EC 2.7.4.6). Catalysed by nucleoside-diphosphate kinase: QY76_06315.
  dAMP <=> dADP. ATP + dAMP <=> ADP + dADP (R01547, EC 2.7.4.3). Catalysed by adenylate kinase: adk.
  dAMP => Deoxyadenosine. dAMP + H2O <=> Deoxyadenosine + Orthophosphate (R02088, EC 3.1.3.5, 3.1.3.89). Catalysed by 5'-nucleotidase: QY76_07415; 5'/3'-nucleotidase: surE; 5'-deoxynucleotidase: QY76_08405; 5'-nucleotidase / UDP-sugar diphosphatase: ushA.
  Deoxyadenosine => Deoxyinosine. Deoxyadenosine + H2O <=> Deoxyinosine + Ammonia (R02556, EC 3.5.4.4). Catalysed by adenosine deaminase: QY76_11570.
  Deoxyadenosine <=> Adenine. Deoxyadenosine + Orthophosphate <=> Adenine + 2-Deoxy-D-ribose 1-phosphate (R02557, EC 2.4.2.1). Catalysed by purine-nucleoside phosphorylase: QY76_06570, QY76_10225; purine-nucleoside phosphorylase: deoD.

The pathway described above: Nucleotide metabolism - Edwardsiella sp. EA181011
KEGG pathway edw01232
Class: Pathway map

Modules complete in this genome
  Adenine ribonucleotide biosynthesis, IMP => ADP,ATP (M00049)
  Guanine ribonucleotide biosynthesis, IMP => GDP,GTP (M00050)
  Pyrimidine ribonucleotide biosynthesis, UMP => UDP/UTP,CDP/CTP (M00052)
  Deoxyribonucleotide biosynthesis, ADP/GDP/CDP/UDP => dATP/dGTP/dCTP/dUTP (M00053)
  Pyrimidine deoxyribonucleotide biosynthesis, UDP => dTTP (M00938)
  Guanine ribonucleotide degradation, GMP => Urate (M00959)
  Adenine ribonucleotide degradation, AMP => Urate (M00958)
